iECDH1ME8569_1439 (pascalaldo/bigg_models_data): Methionine Metabolism
Organism: an organism or community that the file does not name
16 reactions and 15 genes.

1. homoserine O-succinyltransferase, EC 2.3.1.46
   Succinyl-CoA + L-Homoserine -> CoA + O-Succinyl-L-homoserine  (cytosol)
   Genes: ECDH1ME8569_3869

2. O-succinylhomoserine lyase (L-cysteine), EC 2.5.1.48
   L-Cysteine + O-Succinyl-L-homoserine -> Succinate + L-Cystathionine + H+  (cytosol)
   Genes: ECDH1ME8569_3808

3. cystathionine b-lyase, EC 4.4.1.8
   L-Cystathionine + H2O -> Pyruvate + L-Homocysteine + Ammonium  (cytosol)
   Genes: ECDH1ME8569_1565 or ECDH1ME8569_2906

4. homocysteine S-methyltransferase, EC 2.1.1, 2.1.1.10
   S-Adenosyl-L-methionine + L-Homocysteine -> S-Adenosyl-L-homocysteine + H+ + L-Methionine  (cytosol)
   Genes: ECDH1ME8569_0249

5. S-adenosylhomocysteine nucleosidase, EC 3.2.2.9
   S-Adenosyl-L-homocysteine + H2O -> S-Ribosyl-L-homocysteine + Adenine  (cytosol)
   Genes: ECDH1ME8569_0153

6. S-ribosylhomocysteine cleavage enzyme, EC 4.4.1.21
   S-Ribosyl-L-homocysteine -> 4,5-dihydroxy-2,3-pentanedione + L-Homocysteine  (cytosol)
   Genes: ECDH1ME8569_o0050

7. 4,5-dihydroxy-2,3-pentanedione cyclization (spontaneous)
   4,5-dihydroxy-2,3-pentanedione -> (2R,4S)-2-methyl-2,4-dihydroxydihydrofuran-3-one  (cytosol)
   Genes: none (spontaneous)

8. (2R,4S)-2-methyl-2,3,3,4-tetrahydroxytetrahydrofuran synthesis (spontaneous)
   H2O + (2R,4S)-2-methyl-2,4-dihydroxydihydrofuran-3-one -> (2R,4S)-2-methyl-2,3,3,4-tetrahydroxytetrahydrofuran  (cytosol)
   Genes: none (spontaneous)

9. 4 5 dihydroxy 2 3 pentanedione cyclization spontaneous
   4,5-dihydroxy-2,3-pentanedione -> H2O + 4-hydroxy-5-methyl-3-2H-furanone  (cytosol)
   Genes: none (spontaneous)

10. Homocysteine Methyltransferase, EC 2.1.1.10
   S-Methyl-L-methionine + L-Homocysteine -> H+ + 2 L-Methionine  (cytosol)
   Genes: ECDH1ME8569_0249

11. methionine adenosyltransferase, EC 2.5.1.6
   ATP + H2O + L-Methionine -> Diphosphate + S-Adenosyl-L-methionine + Phosphate  (cytosol)
   Genes: ECDH1ME8569_2842

12. methionine oxidation (spontaneous)
   Hydrogen peroxide + L-Methionine -> H2O + L-Methionine Sulfoxide  (cytosol)
   Genes: none (spontaneous)

13. L-methionine-S-oxide reductase, EC 1.8.4.13, 1.8.4.14
   Reduced thioredoxin + L-Methionine Sulfoxide -> Oxidized thioredoxin + H2O + L-Methionine  (cytosol)
   Genes: (ECDH1ME8569_4076 and ECDH1ME8569_2509) or (ECDH1ME8569_4076 and ECDH1ME8569_3662) or (ECDH1ME8569_3430 and ECDH1ME8569_2509) or (ECDH1ME8569_3430 and ECDH1ME8569_3662)

14. methionine oxidation 2 (spontaneous)
   Hydrogen peroxide + L-Methionine -> H2O + L-methionine-R-sulfoxide  (cytosol)
   Genes: none (spontaneous)

15. L-methionine-R-sulfoxide reductase, EC 1.8.4.14
   Reduced thioredoxin + L-methionine-R-sulfoxide -> Oxidized thioredoxin + H2O + L-Methionine  (cytosol)
   Genes: (ECDH1ME8569_1722 and ECDH1ME8569_2509) or (ECDH1ME8569_1722 and ECDH1ME8569_3662)

16. methionine synthase, EC 2.1.1.13
   5-Methyltetrahydrofolate + L-Homocysteine -> H+ + 5,6,7,8-Tetrahydrofolate + L-Methionine  (cytosol)
   Genes: ECDH1ME8569_3875 or ECDH1ME8569_3708